AGORA2 Finegoldia magna ATCC 29328, a genome-scale metabolic model of Finegoldia magna ATCC 29328: subsystems with one or two reactions

Tryptophan metabolism
1. Acetyl Coenzyme A C-Acetyltransferase (ACACT1r), EC 2.3.1.9
   2 Acetyl-CoA ⇌ Acetoacetyl-CoA + Coenzyme A  (cytosol)

Lysine metabolism
1. Lysine biosynthesis AAA pathway 2/AcetylCoA to Lysine (ACCOALYS2)
   N2-Acetyl-L-aminoadipyl-delta-phosphate + Nicotinamide adenine dinucleotide phosphate - reduced → N2-Acetyl-L-aminoadipate semialdehyde + Nicotinamide adenine dinucleotide phosphate + hydrogenphosphate  (cytosol)
   Genes: g.927.peg.1651
2. lysine decarboxylase (LYSDC), EC 4.1.1.18
   proton + L-lysine → 1,5-Diaminopentane + Carbon dioxide  (cytosol)
   Genes: g.927.peg.726

Ubiquinone and other terpenoid-quinone biosynthesis
1. S-adenosylmethione:2-demthylmenaquinone methyltransferase (menaquinone 8) (AMMQT8r)
   2-Demethylmenaquinone 8 + S-Adenosyl-L-methionine ⇌ S-Adenosyl-L-homocysteine + proton + Menaquinone 8  (cytosol)
   Genes: 334413.6.1850.peg

Heme synthesis
1. Coproporphyrinogen Oxidase (O2 Required) (CPPPGO), EC 1.3.3.3
   Coproporphyrinogen III + 2 proton + O2 → 2 Carbon dioxide + 2 Water + Protoporphyrinogen IX  (cytosol)
   Genes: g.927.peg.1634

Galactose metabolism
1. 2-dehydro-3-deoxy-6-phosphogalactonate aldolase (DDPGALA), EC 4.1.2.21
   2-Dehydro-3-deoxy-D-galactonate 6-phosphate ⇌ Glyceraldehyde 3-phosphate + Pyruvate  (cytosol)
   Genes: g.927.peg.996
2. UTP-Glucose-1-Phosphate Uridylyltransferase (GALU), EC 2.7.7.9
   D-Glucose 1-phosphate + proton + UTP ⇌ Diphosphate + UDPglucose  (cytosol)
   Genes: g.927.peg.78

Fatty acid oxidation
1. fatty-acyl-ACP hydrolase, reversed (FA180ACPHrev), EC 3.1.4.14
   acyl carrier protein + proton + octadecanoate (n-C18:0) → Water + Octadecanoyl-ACP (n-C18:0ACP)  (cytosol)

Histidine metabolism
1. formimidoylglutamase (FGLU), EC 3.5.3.8
   N-Formimidoyl-L-glutamate + Water + proton → Formamide + L-glutamate  (cytosol)
   Genes: g.927.peg.840
2. Imidazole Acetaldeyde Dehydrogenase (IMACTD), EC 1.2.1.3
   Water + imidazole-4-acetaldehyde + Nicotinamide adenine dinucleotide → 2 proton + imidazol-4-ylacetate + Nicotinamide adenine dinucleotide - reduced  (cytosol)
   Genes: g.927.peg.367

Urea cycle
1. L-Glutamate 5-Semialdehyde Dehydratase (Spontaneous) (G5SADs)
   L-Glutamate 5-semialdehyde → 1-Pyrroline-5-carboxylate + Water + proton  (cytosol)
2. ornithine carbamoyltransferase (OCBT), EC 2.1.3.3
   Carbamoyl phosphate + Ornithine ⇌ L-citrulline + proton + hydrogenphosphate  (cytosol)
   Genes: 334413.6.658_21.peg

tRNA Charging
1. Glutamyl-tRNA synthetase (GLUTRS), EC 6.1.1.17
   ATP + L-glutamate + tRNA (Glu) → AMP + L-Glutamyl-tRNA(Glu) + Diphosphate  (cytosol)
   Genes: g.927.peg.1483

Tetrahydrobiopterin metabolism
1. GTP Cyclohydrolase I (GTPCI), EC 3.5.4.16
   GTP + Water → 7,8-dihydroneopterin 3-triphosphate(4-) + Formate + proton  (cytosol)
   Genes: 334413.6.1089_1.peg

Miscellaneous
1. NADH peroxidase (H2O2D)
   Hydrogen peroxide + proton + Nicotinamide adenine dinucleotide - reduced ⇌ 2 Water + Nicotinamide adenine dinucleotide  (cytosol)
   Genes: g.927.peg.1357 or g.927.peg.1357

Biosynthesis of siderophore group nonribosomal peptides
1. isochorismatase (ICHORT), EC 3.3.2.1
   Water + Isochorismate → 2,3-Dihydro-2,3-dihydroxybenzoate + Pyruvate  (cytosol)
   Genes: g.927.peg.1645

Inositol phosphate metabolism
1. inositol 2 dehydrogenase (INS2D), EC 1.1.1.18
   myo-inositol + Nicotinamide adenine dinucleotide → 2-Inosose + proton + Nicotinamide adenine dinucleotide - reduced  (cytosol)
   Genes: g.927.peg.1695

Squalene and cholesterol synthesis
1. Isopentenyl-Diphosphate D-Isomerase (IPDDI), EC 5.3.3.2
   Isopentenyl diphosphate ⇌ Dimethylallyl diphosphate  (cytosol)
   Genes: g.927.peg.90

Lipopolysaccharide biosynthesis
1. 3-deoxy-manno-octulosonate cytidylyltransferase (KDOCT2), EC 2.7.7.38
   CTP + 3-Deoxy-D-manno-2-octulosonate → CMP-3-deoxy-D-manno-octulosonate + Diphosphate  (cytosol)
   Genes: g.927.peg.1750
2. dTDP-4-dehydrorhamnose reductase, reversible (TDPDRRr), EC 1.1.1.133
   dTDP-4-dehydro-6-deoxy-L-mannose(2-) + proton + Nicotinamide adenine dinucleotide phosphate - reduced ⇌ dTDP-L-rhamnose + Nicotinamide adenine dinucleotide phosphate  (cytosol)
   Genes: g.927.peg.1684 or g.927.peg.1684

Taurine and hypotaurine metabolism
1. 3-Sulfoalanine Carboxy-Lyase (LCYSTCBOXL), EC 4.1.1.15, 4.1.1.29
   L-cysteate(1-) + proton → Carbon dioxide + Taurine  (cytosol)
   Genes: g.927.peg.726

Oxidative phosphorylation
1. Inorganic Diphosphatase (PPA), EC 3.6.1.1
   Water + Diphosphate → proton + 2 hydrogenphosphate  (cytosol)
   Genes: g.927.peg.70

Vitamin A metabolism
1. Retinol Dehydrogenase (All-Trans) (RDH1), EC 1.1.1.1, 1.1.1.105
   Nicotinamide adenine dinucleotide + All-trans-Retinol ⇌ proton + Nicotinamide adenine dinucleotide - reduced + All-trans-Retinal  (cytosol)
   Genes: g.927.peg.1317

Lipoate metabolism
1. RE1944 (RE1944C), EC 2.3.1.65
   ATP + Lipoate ⇌ lipoyl-AMP(1-) + Diphosphate  (cytosol)
   Genes: g.927.peg.244

Selenoamino acid metabolism
1. Se-Adenosylselenohomocysteine Hydrolase (SEAHCYSHYD), EC 3.3.1.1
   Water + Se-Adenosylselenohomocysteine → Adenosine + Selenohomocysteine  (cytosol)
   Genes: g.927.peg.1645
2. Selenophosphate Synthase (SELNPS), EC 2.7.9.3
   ATP + Water + Selenide → AMP + hydrogenphosphate + Selenophosphate  (cytosol)
   Genes: g.927.peg.1660

ROS detoxification
1. hydrogen peroxide reductase (thioredoxin) (THIORDXi), EC 1.11.1.7
   Hydrogen peroxide + Reduced thioredoxin → 2 Water + Oxidized thioredoxin  (cytosol)
   Genes: g.927.peg.1698 or g.927.peg.469

Others
1. Peptide-methionine thioredoxin-disulfide S-oxidoreductase (TRDOXOX)
   Water + Peptide-L-methionine + Oxidized thioredoxin ⇌ Peptide-L-methionine (R)-S-oxide + Reduced thioredoxin  (cytosol)
   Genes: g.927.peg.1793

Sulfur metabolism
1. Thioredoxin reductase (EC 1.8.1.9) (TRDRr)
   proton + Nicotinamide adenine dinucleotide phosphate - reduced + Oxidized thioredoxin ⇌ Nicotinamide adenine dinucleotide phosphate + Reduced thioredoxin  (cytosol)
   Genes: g.927.peg.1274
2. Thiosulfate thiol sulfurtransferase (TSULST)
   2 Reduced glutathione + thiosulfate(2-) ⇌ Oxidized glutathione + Hydrogen sulfide + Sulfite  (cytosol)
   Genes: g.927.peg.1188 or g.927.peg.178 or g.927.peg.141

Unassigned
1. ATP:(R)-Glycerate 3-Phosphotransferase Ec:2.7.1.31 (r0339)
   ATP + D-glycerate → 3-Phospho-D-glycerate + ADP + proton  (cytosol)
   Genes: g.927.peg.1759 or g.927.peg.1353

Bile acid synthesis
1. Alcohol Dehydrogenase Bile Acid Biosynthesis (r0739)
   Nicotinamide adenine dinucleotide + 5beta-cholestane-3alpha,7alpha,26-triol ⇌ proton + Nicotinamide adenine dinucleotide - reduced + 3alpha,7alpha-dihydroxy-5beta-cholestan-26-al  (cytosol)
   Genes: g.927.peg.1317